# Cardiolipin Biosynthesis CL(16:0/18:1(9Z)/20:0/22:0) (SMP0098497, PW099520)

Organism: Drosophila melanogaster
Category: Metabolite Pathway / Metabolic

## Summary
Cardiolipin (CL) is an important component of the inner mitochondrial membrane where it constitutes about 20% of the total lipid composition. It is essential for the optimal function of numerous enzymes that are involved in mitochondrial energy metabolism (Wikipedia). Cardiolipin biosynthesis occurs mainly in the mitochondria, but there also exists an alternative synthesis route for CDP-diacylglycerol that takes place in the endoplasmic reticulum. This second route may supplement this pathway. All membrane-localized enzymes are coloured dark green in the image. First, dihydroxyacetone phosphate (or glycerone phosphate) from glycolysis is used by the cytosolic enzyme glycerol-3-phosphate dehydrogenase [NAD(+)] to synthesize sn-glycerol 3-phosphate. Second, the mitochondrial outer membrane enzyme glycerol-3-phosphate acyltransferase esterifies an acyl-group to the sn-1 position of sn-glycerol 3-phosphate to form 1-acyl-sn-glycerol 3-phosphate (lysophosphatidic acid or LPA). Third, the enzyme 1-acyl-sn-glycerol-3-phosphate acyltransferase converts LPA into phosphatidic acid (PA or 1,2-diacyl-sn-glycerol 3-phosphate) by esterifying an acyl-group to the sn-2 position of the glycerol backbone. PA is then transferred to the inner mitochondrial membrane to continue cardiolipin synthesis. Fourth, magnesium-dependent phosphatidate cytidylyltransferase catalyzes the conversion of PA into CDP-diacylglycerol. Fifth, CDP-diacylglycerol--glycerol-3-phosphate 3-phosphatidyltransferase synthesizes phosphatidylglycerophosphate (PGP). Sixth, phosphatidylglycerophosphatase and protein-tyrosine phosphatase dephosphorylates PGP to form phosphatidylglycerol (PG). Last, cardiolipin synthase catalyzes the synthesis of cardiolipin by transferring a phosphatidyl group from a second CDP-diacylglycerol to PG. It requires a divalent metal cation cofactor.

## Reactions
1. NADH + Dihydroxyacetone phosphate + Hydrogen Ion => NAD + Glycerol 3-phosphate; enzyme: Glycerol-3-phosphate dehydrogenase [NAD(+)], cytoplasmic (Gpdh)
2. Palmityl-CoA + Glycerol 3-phosphate => Coenzyme A + LPA(16:0/0:0); enzyme: BcDNA.GH07066 (mino)
3. Oleoyl-CoA + LPA(16:0/0:0) => Coenzyme A + PA(16:0/18:1(9Z)); enzyme: 1-acyl-sn-glycerol-3-phosphate acyltransferase (Agpat1)
4. Transport: PA(16:0/18:1(9Z)) [Mitochondrial Outer Membrane] => PA(16:0/18:1(9Z)) [Mitochondrial Inner Membrane]
5. PA(16:0/18:1(9Z)) + Cytidine triphosphate => CDP-DG(16:0/18:1(9Z)) + Pyrophosphate; enzyme: Phosphatidate cytidylyltransferase (CdsA-RA); EC 2.7.7.41
6. CDP-DG(16:0/18:1(9Z)) + Glycerol 3-phosphate => Cytidine monophosphate + PGP(16:0/18:1(9Z)); enzyme: CDP-diacylglycerol--glycerol-3-phosphate 3-phosphatidyltransferase (PL D); EC 2.7.8.5
7. Water + PGP(16:0/18:1(9Z)) => PG(16:0/18:1(9Z)) + Phosphate; enzyme: Phosphatidylglycerophosphatase and protein-tyrosine phosphatase 1 (PTPMT1)
8. PG(16:0/18:1(9Z)) + CDP-DG(20:0/22:0) => Cytidine monophosphate + CL(16:0/18:1(9Z)/20:0/22:0); enzyme: Probable cardiolipin synthase (CMP-forming) (CLS)

## Linked pathways
Glycolysis via Dihydroxyacetone phosphate

## Proteins
Phosphatidate cytidylyltransferase (CdsA-RA, B6IDT4); BcDNA.GH07066 (mino, Q9Y137); 1-acyl-sn-glycerol-3-phosphate acyltransferase (Agpat1, Q9VYJ4); Glycerol-3-phosphate dehydrogenase [NAD(+)], cytoplasmic (Gpdh, Q9VML0); CDP-diacylglycerol--glycerol-3-phosphate 3-phosphatidyltransferase (PL D, Q9VE36); Phosphatidylglycerophosphatase and protein-tyrosine phosphatase 1 (PTPMT1, Q9VCI6); Probable cardiolipin synthase (CMP-forming) (CLS, Q9VBN4)

## Metabolites
CDP-DG(16:0/18:1(9Z)); CDP-DG(20:0/22:0); CL(16:0/18:1(9Z)/20:0/22:0); Coenzyme A; Cytidine monophosphate; Cytidine triphosphate; Dihydroxyacetone phosphate; Glycerol 3-phosphate; Hydrogen Ion; LPA(16:0/0:0); NAD; NADH; Oleoyl-CoA; PA(16:0/18:1(9Z)); PG(16:0/18:1(9Z)); PGP(16:0/18:1(9Z)); Palmityl-CoA; Phosphate; Pyrophosphate; Water

## References
PMID 21676256, PMID 22409430, PMID 21985965, PMID 10731132, PMID 12537568, PMID 12537572